AGORA2 Blautia nov ERR2230075: Cholesterol metabolism
Organism: Blautia nov ERR2230075
4 reactions and 3 genes.

reaction | equation | compartment | EC | gene rule | PMID
Dimethylallyltranstransferase | Dimethylallyl diphosphate + Isopentenyl diphosphate → Geranyl diphosphate + Diphosphate | cytosol | 2.5.1.1 | unknown genes and ERR2230075.contigs.RAST.CDS.2461 | -
Geranyltranstransferase | Geranyl diphosphate + Isopentenyl diphosphate → Farnesyl diphosphate + Diphosphate | cytosol | 2.5.1.10 | ERR2230075.contigs.RAST.CDS.2461 and unknown genes | -
Farnesyltranstransferase | Farnesyl diphosphate + Isopentenyl diphosphate → 2-trans,6-trans,10-trans-geranylgeranyl diphosphate(3-) + Diphosphate | cytosol | 2.5.1.29 | ERR2230075.contigs.RAST.CDS.3751 | -
Farnesyltranstransferase (Trans, Trans, Cis-Geranylgeranyl Diphosphate-Generating) | Farnesyl diphosphate + Isopentenyl diphosphate → Diphosphate + trans,trans,cis-Geranylgeranyl diphosphate | cytosol | 2.5.1.- | ERR2230075.contigs.RAST.CDS.495 | -